myb71 (jotech/gapseq): L-serine degradation
Organism: an organism or community that the file does not name
4 reactions and 2 genes.

- L-Serine => Pyruvate + NH3 in the cytosol. L-serine ammonia-lyase (EC 4.3.1.17), encoded by MYb71_1_1702 or MYb71_2_1411.
- L-Serine <=> H2O + Dehydroalanine in the cytosol. L-Serine hydro-lyase (deaminating) (EC 4.3.1.17), encoded by MYb71_1_1702 or MYb71_2_1411.
- H2O + Dehydroalanine => Pyruvate + NH3 in the cytosol. 2-Aminoacrylate aminohydrolase (EC 4.3.1.17), encoded by MYb71_1_1702 or MYb71_2_1411.
- H2O + 2-iminiopropanoate => Pyruvate + NH3 in the cytosol. 2-iminopropanoate deaminase (EC 3.5.99.10), no gene assigned.

Genes: MYb71_1_1702, MYb71_2_1411